A KEGG organism pathway
Organism: Lactobacillus helveticus H9 (Prokaryotes > Bacteria > Bacilli > Lactobacillus)
Genes are placed on KEGG's reference pathway by orthology. The organism may not use every step.

## Reactions
* Hydrogen sulfide => L-Cysteine. O-Acetyl-L-serine + Hydrogen sulfide <=> L-Cysteine + Acetate (R00897, EC 2.5.1.47). Catalysed by cysteine synthase: LBH_1090.

This pathway is Sulfur cycle - Lactobacillus helveticus H9.
KEGG pathway lhh01320
Class: Pathway map

Sulfur is one of the six most common chemical elements CHNOPS that constitute living organisms. This map shows a biogeochemical cycle of sulfur compounds and how different microorganisms are responsible for chemical transformations under different environments including atmospheric, hydrospheric and lithospheric environments. Details of chemical reactions and responsible enzymes are shown in map00920 for Sulfur metabolism. Here chemical transformations are represented by KEGG modules, including sulfur reduction from elemental sulfur to hydrogen sulfide by sulfur-reducing bacteria and archaea, sulfide oxidation from hydrogen sulfide to elemental sulfur by sulfur-oxidizing phototrophs, sulfur oxidataion from thiosulfate to sulfate by sulfur-oxidizing chemotrophs, dissimilatory sulfate reduction by sulfate-reducing bacteria and archaea, and assimilatory sulfate reduction by both prokaryotes and eukaryotes excluding animals.

## Modules complete in this genome
* Cysteine biosynthesis, serine => cysteine (M00021)
